Valine, leucine, and isoleucine metabolism in Escherichia coli P0302308 12
Subsystem of AGORA2 Escherichia coli P0302308 12, a genome-scale metabolic model of Escherichia coli P0302308 12, version 2.01. It holds 30 reactions and 30 genes.

1. acyl-CoA dehydrogenase (Isobutiryl-CoA), EC 1.3.8.1
   2 isobutyryl-CoA(4-) + O2 -> 2 2-Methylprop-2-enoyl-CoA + 2 H2O  (cytosol)
   Genes: ECP030230812_RS22850
   MetaNetX MNXR428

2. dihydroxy-acid dehydratase (2,3-dihydroxy-3-methylbutanoate), EC 4.2.1.9
   (R)-2,3-Dihydroxy-3-methylbutanoate -> 3-methyl-2-oxobutanoate + H2O  (cytosol)
   Genes: 1116160.3.4099.peg
   MetaNetX MNXR68691

3. 3-methyl-2-oxobutanoate synthase, EC 2.3.3.13, 4.1.3.12
   3-Carboxy-3-hydroxy-4-methylpentanoate + CoA + H+ <-> 3-methyl-2-oxobutanoate + Acetyl-CoA + H2O  (cytosol)
   Genes: 1116160.3.71.peg
   MetaNetX MNXR3135

4. Valine Transaminase, EC 2.6.1.42, 2.6.1.6
   2-Oxoglutarate + L-valine <-> 3-methyl-2-oxobutanoate + L-glutamate  (cytosol)
   Genes: 1116160.3.4098_18.peg
   KEGG R01214; MetaNetX MNXR96230

5. Valine-pyruvate aminotransferase, reversible, EC 2.6.1.66
   Pyruvate + L-valine <-> 3-methyl-2-oxobutanoate + L-alanine  (cytosol)
   Genes: 1116160.3.3894.peg
   MetaNetX MNXR5342

6. Isoleucine Transaminase, EC 2.6.1.42
   2-Oxoglutarate + L-isoleucine <-> 3-methyl-2-oxopentanoate + L-glutamate  (cytosol)
   Genes: 1116160.3.4098_18.peg
   Rhea 24804; KEGG R02199; MetaNetX MNXR96228

7. 2-oxoisovalerate dehydrogenase (acylating; 3-methyl-2-oxopentanoate), EC 1.2.1.25
   3-methyl-2-oxopentanoate + CoA + NAD+ -> 2-methylbutanoyl-CoA(4-) + CO2 + NADH  (cytosol)
   MetaNetX MNXR79602

8. (S)-2-methylbutanoyl-CoA:oxygen 2,3-oxidoreductase, EC 1.3.8.1
   2 2-methylbutanoyl-CoA(4-) + O2 -> 2 2-methylcrotonoyl-CoA(4-) + 2 H2O  (cytosol)
   Genes: ECP030230812_RS22850
   MetaNetX MNXR79601

9. Leucine Transaminase, EC 2.6.1.42, 2.6.1.6, 2.6.1.67
   2-Oxoglutarate + L-leucine <-> 4-methyl-2-oxopentanoate + L-glutamate  (cytosol)
   Genes: 1116160.3.4098_18.peg
   Rhea 18324; KEGG R01090; MetaNetX MNXR96229

10. 2-oxoisovalerate dehydrogenase (acylating; 4-methyl-2-oxopentaoate), EC 1.2.1.25
   4-methyl-2-oxopentanoate + CoA + NAD+ <-> CO2 + Isovaleryl-CoA + NADH  (cytosol)
   MetaNetX MNXR3955

11. 3 hydroxyisobutyrate dehydrogenase, EC 1.1.1.31
   3-hydroxy-2-methylpropanoate + NAD+ -> 2-methyl-3-oxopropanoate + H+ + NADH  (cytosol)
   Genes: ECP030230812_RS04585 or ECP030230812_RS12195
   MetaNetX MNXR2960

12. (2R,3S)-3-methylmalate:NAD+ oxidoreductase
   D-erythro-3-Methylmalate + NAD+ -> 2-Oxobutanoate + CO2 + NADH  (cytosol)
   Genes: 1116160.3.70.peg

13. (S)-2-Aceto-2-hydroxybutanoate pyruvate-lyase (carboxylating), EC 2.2.1.6
   2-Oxobutanoate + Hydroxy ethyl Thiamin diphosphate <-> (S)-2-Aceto-2-hydroxybutanoate + Thiamine diphosphate  (cytosol)
   Genes: 1116160.3.4000_7.peg or 1116160.3.4001_6.peg or 1116160.3.4096_6.peg or 1116160.3.4097_7.peg or 1116160.3.75_6.peg or 1116160.3.76_7.peg
   MetaNetX MNXR79679

14. (S)-2-Aceto-2-hydroxybutanoate isomerase, EC 1.1.1.86, 5.4.99.3
   (S)-2-Aceto-2-hydroxybutanoate <-> (R)-3-Hydroxy-3-methyl-2-oxopentanoate  (cytosol)
   Genes: ECP030230812_RS04925
   MetaNetX MNXR76597

15. (R)-2,3-Dihydroxy-3-methylpentanoate:NADP+ oxidoreductase, EC 1.1.1.86
   (R)-2,3-Dihydroxy-3-methylpentanoate + NADP+ <-> (R)-3-Hydroxy-3-methyl-2-oxopentanoate + H+ + NADPH  (cytosol)
   Genes: ECP030230812_RS04925
   MetaNetX MNXR83171

16. ketol-acid reductoisomerase (2-Acetolactate), EC 1.1.1.86
   (S)-2-Aceto-2-hydroxybutanoate + H+ + NADPH <-> (R)-2,3-Dihydroxy-3-methylpentanoate + NADP+  (cytosol)
   Genes: 1116160.3.4102.peg

17. Dihydroxy-acid dehydratase (2,3-dihydroxy-3-methylpentanoate), EC 4.2.1.9
   (R)-2,3-Dihydroxy-3-methylpentanoate -> 3-methyl-2-oxopentanoate + H2O  (cytosol)
   Genes: 1116160.3.4099.peg
   MetaNetX MNXR79704

18. pyruvatethiamin diphosphate acetaldehydetransferase, EC 2.2.1.6
   H+ + Pyruvate + Thiamine diphosphate -> CO2 + Hydroxy ethyl Thiamin diphosphate  (cytosol)
   Genes: ((ECP030230812_RS05395 or ECP030230812_RS0126210 or ECP030230812_RS04950 or ECP030230812_RS23710) and (ECP030230812_RS04955 or ECP030230812_RS23715 or ECP030230812_RS05390)) or ECP030230812_RS23545
   MetaNetX MNXR73600

19. 2-Acetolactate pyruvate-lyase (carboxylating), EC 2.2.1.6
   (S)-2-Acetolactate + Thiamine diphosphate <-> Hydroxy ethyl Thiamin diphosphate + Pyruvate  (cytosol)
   Genes: 1116160.3.4000_7.peg or 1116160.3.4001_6.peg or 1116160.3.4096_6.peg or 1116160.3.4097_7.peg or 1116160.3.75_6.peg or 1116160.3.76_7.peg
   MetaNetX MNXR70454

20. Lipoamide synthase, EC 1.2.4.1
   S-Acetyldihydrolipoamide + Thiamine diphosphate -> Hydroxy ethyl Thiamin diphosphate + lipoamide  (cytosol)
   Genes: ECP030230812_RS23545
   MetaNetX MNXR79609

21. 3-isopropylmalate dehydrogenase (EC 1.1.1.85)
   3-Carboxy-2-hydroxy-4-methylpentanoate + NAD+ <-> 3-Carboxy-4-methyl-2-oxopentanoate + H+ + NADH  (cytosol)
   Genes: 1116160.3.70.peg
   MetaNetX MNXR3132

22. 2-Oxo-4-methyl-3-carboxypentanoate decarboxylation, EC 1.1.1.85
   3-Carboxy-4-methyl-2-oxopentanoate + H+ -> 4-methyl-2-oxopentanoate + CO2  (cytosol)
   MetaNetX MNXR3962

23. 3-isopropylmalate dehydratase, EC 4.2.1.33
   3-Carboxy-2-hydroxy-4-methylpentanoate <-> 2-Isopropylmaleate + H2O  (cytosol)
   Genes: 1116160.3.68_16.peg or 1116160.3.69_15.peg
   MetaNetX MNXR3134

24. 2-isopropylmalate hydratase, EC 4.2.1.33
   2-Isopropylmaleate + H2O <-> 3-Carboxy-3-hydroxy-4-methylpentanoate  (cytosol)
   Genes: 1116160.3.68_16.peg or 1116160.3.69_15.peg
   MetaNetX MNXR3133

25. ketol-acid reductoisomerase (2,3-dihydroxy-3-methylbutanoate), EC 1.1.1.86
   (R)-2,3-Dihydroxy-3-methylbutanoate + NADP+ <-> (S)-2-Acetolactate + H+ + NADPH  (cytosol)
   Genes: 1116160.3.4102.peg
   MetaNetX MNXR69294

26. (S)-2-Acetolactate isomerase, EC 5.4.99.3, 1.1.1.86
   (S)-2-Acetolactate <-> 2-Oxo-3-hydroxyisovalerate  (cytosol)
   Genes: 1116160.3.4102.peg
   MetaNetX MNXR74397

27. ketol-acid reductoisomerase (2,3-dihydroxy-3-methylbutanoate), EC 1.1.1.86
   (R)-2,3-Dihydroxy-3-methylbutanoate + NADP+ <-> 2-Oxo-3-hydroxyisovalerate + H+ + NADPH  (cytosol)
   Genes: 1116160.3.4102.peg
   MetaNetX MNXR74267

28. 2-Methylacetyl-CoA thiolase, EC 2.3.1.16
   2-methylacetoacetyl-CoA(4-) + CoA -> Acetyl-CoA + Propanoyl-CoA  (cytosol)
   Genes: ECP030230812_RS12190 or ECP030230812_RS04590
   MetaNetX MNXR342

29. Methylmalonyl Coenzyme A Decarboxylase, EC 4.1.1.9
   H+ + (S)-methylmalonyl-CoA(5-) -> CO2 + Propanoyl-CoA  (cytosol)
   Genes: ECP030230812_RS09320
   MetaNetX MNXR74464

30. methylmalonate-semialdehyde dehydrogenase (propanol), EC 1.2.1.27
   CoA + NAD+ + Propanal -> H+ + NADH + Propanoyl-CoA  (cytosol)
   Genes: ECP030230812_RS13960
   MetaNetX MNXR3606

Genes: ECP030230812_RS04925, 1116160.3.71.peg, 1116160.3.4000_7.peg, 1116160.3.4001_6.peg, 1116160.3.4096_6.peg, 1116160.3.4097_7.peg, 1116160.3.75_6.peg, 1116160.3.76_7.peg, ECP030230812_RS05395, ECP030230812_RS0126210, ECP030230812_RS04950, ECP030230812_RS23710, ECP030230812_RS04955, ECP030230812_RS23715, ECP030230812_RS05390, ECP030230812_RS23545, ECP030230812_RS22850, 1116160.3.4102.peg, 1116160.3.4099.peg, ECP030230812_RS04585, ECP030230812_RS12195, 1116160.3.4098_18.peg, 1116160.3.70.peg, 1116160.3.68_16.peg, 1116160.3.69_15.peg, ECP030230812_RS12190, ECP030230812_RS04590, ECP030230812_RS09320, ECP030230812_RS13960, 1116160.3.3894.peg